Histidine Biosynthesis (SMP0395050)

Organism: Haemophilus sputorum CCUG 13788
Category: Metabolite Pathway / Metabolic
Propagated by homology from SMP0000830

Summary:
Histidine biosynthesis starts with a product of PRPP biosynthesis pathway, phosphoribosyl pyrophosphate which interacts with a hydrogen ion through an ATP phosphoribosyltransferase resulting in an pyrophosphate and a phosphoribosyl-ATP. The phosphoribosyl-ATP interacts with water through a phosphoribosyl-AMP cyclohydrolase / phosphoribosyl-ATP pyrophosphatase resulting in the release of pyrophosphate, hydrogen ion and a phosphoribosyl-AMP. The same enzyme proceeds to interact with phosphoribosyl-AMP and water resulting in a 1-(5'-Phosphoribosyl)-5-amino-4-imidazolecarboxamide. The product is then isomerized by a N-(5'-phospho-L-ribosyl-formimino)-5-amino-1-(5'-phosphoribosyl)-4-imidazolecarboxamide isomerase resulting in a PhosphoribosylformiminoAICAR-phosphate, which reacts with L-glutamine through an imidazole glycerol phosphate synthase resulting in a L-glutamic acid, hydrogen ion, 5-aminoimidazole-4-carboxamide and a D-erythro-imidazole-glycerol-phosphate. D-erythro-imidazole-glycerol-phosphate reacts with a imidazoleglycerol-phosphate dehydratase / histidinol-phosphatase, dehydrating the compound and resulting in a imidazole acetol-phosphate. Next, imidazole acetol-phosphate reacts with L-glutamic acid through a histidinol-phosphate aminotransferase, releasing oxoglutaric acid and L-histidinol-phosphate. The latter compound interacts with water and a imidazoleglycerol-phosphate dehydratase / histidinol-phosphatase resulting in L-histidinol and phosphate. L-histidinol interacts with a NAD-driven histidinol dehydrogenase resulting in a Histidinal. Histidinal in turn reacts with water in a NAD driven histidinal dehydrogenase resulting in L-Histidine. L-Histidine then represses ATP phosphoribosyltransferase, regulation its own biosynthesis.